EMBL GEMs Bacillus megaterium MSP20 1: Oxidative Phosphorylation
Organism: Bacillus megaterium MSP20 1
8 reactions and 13 genes.
The model file names no subsystems; reactions are grouped by the subsystem or pathway that their identifiers have in BiGG, VMH, KEGG or MetaCyc, so a group may be only a fragment of its pathway.

1. Glucose dehydrogenase (ubiquinone-8 as acceptor) (periplasm) (GLCDpp)
   Ubiquinone-8 [cytosol] + D-Glucose [periplasm] + H2O [periplasm] → Ubiquinol-8 [cytosol] + D-Gluconate [periplasm] + H+ [periplasm]
   Genes: WP_051388272.1

2. L-Lactate dehydrogenase (ubiquinone) (L_LACD2), EC 1.1.2.3
   L-Lactate + Ubiquinone-8 → Pyruvate + Ubiquinol-8  (cytosol)
   Genes: WP_026682457.1 and WP_026682458.1 and WP_026682459.1

3. L-Lactate dehydrogenase (menaquinone) (L_LACD3), EC 1.1.2.3
   L-Lactate + Menaquinone 8 → Menaquinol 8 + Pyruvate  (cytosol)
   Genes: WP_026682457.1 and WP_026682458.1 and WP_026682459.1

4. NADH dehydrogenase (menaquinone-8 & 0 protons) (NADH10)
   H+ + Menaquinone 8 + Nicotinamide adenine dinucleotide - reduced → Menaquinol 8 + Nicotinamide adenine dinucleotide  (cytosol)
   Genes: WP_026679655.1

5. NADPH Quinone Reductase (Ubiquinone-8) (NADPHQR2)
   H+ + Nicotinamide adenine dinucleotide phosphate - reduced + Ubiquinone-8 → Nicotinamide adenine dinucleotide phosphate + Ubiquinol-8  (cytosol)
   Genes: WP_026680297.1

6. NADPH Quinone Reductase (Menaquinone-8) (NADPHQR3)
   H+ + Menaquinone 8 + Nicotinamide adenine dinucleotide phosphate - reduced → Menaquinol 8 + Nicotinamide adenine dinucleotide phosphate  (cytosol)
   Genes: WP_026679655.1

7. NAD transhydrogenase (NADTRHD), EC 1.6.1.3
   Nicotinamide adenine dinucleotide + Nicotinamide adenine dinucleotide phosphate - reduced → Nicotinamide adenine dinucleotide - reduced + Nicotinamide adenine dinucleotide phosphate  (cytosol)
   Genes: WP_026681491.1

8. Thioredoxin reductase (NADPH) (TRDR), EC 1.8.1.9
   H+ + Nicotinamide adenine dinucleotide phosphate - reduced + Oxidized thioredoxin → Nicotinamide adenine dinucleotide phosphate + Reduced thioredoxin  (cytosol)
   Genes: WP_026679922.1 or WP_026680331.1 or WP_026681036.1 or WP_026681537.1 or WP_026681661.1 or WP_026682014.1